testModelManipulation (opencobra/cobratoolbox): genome-scale metabolic model of Escherichia coli str. K-12 substr. MG1655
File testModelManipulation.mat in the GitHub repository opencobra/cobratoolbox.

The model has 1463 reactions, 761 metabolites and 904 genes. Metabolites by compartment: cytosol 618, extracellular space 143.

Subsystems (reactions, genes):
- Exchange: 289, 1
- Transport Extracellular: 226, 179
- Alternate Carbon Metabolism: 169, 128
- Cofactor and Prosthetic Group Biosynthesis: 152, 115
- Nucleotide Salvage Pathway: 115, 37
- Cell Envelope Biosynthesis: 85, 64
- Arginine and Proline Metabolism: 49, 34
- Oxidative Phosphorylation: 43, 77
- Putative Transporters: 34, 20
- Purine and Pyrimidine Biosynthesis: 34, 22
- Membrane Lipid Metabolism: 33, 27
- Tyrosine Tryptophan and Phenylalanine Metabolism: 26, 22
- GlycolysisGluconeogenesis: 26, 29
- Threonine and Lysine Metabolism: 20, 16
- Valine Leucine and Isoleucine Metabolism: 19, 18
- Citric Acid Cycle: 18, 25
- Pentose Phosphate Pathway: 16, 12
- Alanine and Aspartate Metabolism: 13, 11
- Pyruvate Metabolism: 11, 21
- Histidine Metabolism: 11, 9
- Unassigned: 10, 11
- Cysteine Metabolism: 10, 10
- Methionine Metabolism: 10, 9
- Folate Metabolism: 8, 8
- Glycine and Serine Metabolism: 8, 11
- Anaplerotic reactions: 7, 8
- Glutamate metabolism: 6, 11
- Glyoxylate Metabolism: 5, 7
- Nitrogen Metabolism: 4, 4
- Putative: 3, 5
- Methylglyoxal Metabolism: 3, 3

Biomass reaction BiomassEcoli: 0.05 5-Methyltetrahydrofolate + 5e-05 Acetyl-CoA + 0.488 ala-L + 0.001 AMP C10H12N5O7P + 0.281 arg-L + 0.229 asn-L + 0.229 asp-L + 45.7318 ATP C10H12N5O13P3 + 0.000129 clpn-EC + 6e-06 Coenzyme A + 0.126 CTP C9H12N3O14P3 + 0.087 cys-L + 0.0247 DATP C10H12N5O12P3 + 0.0254 DCTP C9H12N3O13P3 + 0.0254 DGTP C10H12N5O13P3 + 0.0247 DTTP C10H13N2O14P3 + 1e-05 Flavin adenine dinucleotide oxidized + 0.25 gln-L + 0.25 glu-L + 0.582 Glycine + 0.154 Glycogen C6H10O5 + 0.203 GTP C10H12N5O14P3 + 45.5608 H2O + 0.09 his-L + 0.276 ile-L + 0.428 leu-L + 0.0084 lps-EC + 0.326 lys-L + 0.146 met-L + 0.00215 Nicotinamide adenine dinucleotide + 5e-05 Nicotinamide adenine dinucleotide - reduced + 0.00013 Nicotinamide adenine dinucleotide phosphate + 0.0004 Nicotinamide adenine dinucleotide phosphate - reduced + 0.001935 pe-EC + 0.0276 peptido-EC + 0.000464 pg-EC + 0.176 phe-L + 0.21 pro-L + 5.2e-05 ps-EC + 0.035 Putrescine + 0.205 ser-L + 0.007 Spermidine + 3e-06 Succinyl-CoA + 0.241 thr-L + 0.054 trp-L + 0.131 tyr-L + 0.003 UDPglucose + 0.136 UTP C9H11N2O15P3 + 0.402 val-L => 45.5608 ADP C10H12N5O10P2 + 45.5603 H+ + 45.5628 Phosphate + 0.7302 Diphosphate